One subsystem of AAA028E20_SEED_model (joshamilton/Hamilton_acI_2017), a genome-scale metabolic model of an organism or community that the file does not name: 5 reactions and 5 genes.
The model file names no subsystems; reactions are grouped by the subsystem or pathway that their identifiers have in BiGG, VMH, KEGG or MetaCyc, so a group may be only a fragment of its pathway.

1. Chorismate hydroxymutase, EC 5.4.99.6
   Chorismate ⇌ Isochorismate  (cytosol_0)
   Genes: AAA028E20_CDS_1487 or AAA028E20_CDS_1487

2. 2-succinyl-5-enolpyruvyl-6-hydroxy-3-cyclohexene-1-carboxylate, EC 2.2.1.9
   Isochorismate + H+ + 2-Oxoglutarate → 2-Succinyl-5-enolpyruvyl-6-hydroxy-3-cyclohexene-1-carboxylate + CO2  (cytosol_0)
   Genes: AAA028E20_CDS_1488

3. O-succinylbenzoate-CoA synthase, EC 4.2.1.-
   SHCHC → Succinylbenzoate + H2O  (cytosol_0)
   Genes: AAA028E20_CDS_1489

4. O-Succinylbenzoate:CoA ligase (AMP-forming), EC 6.2.1.26
   Succinylbenzoate + H+ + ATP + CoA → AMP + Succinylbenzoyl-CoA + PPi  (cytosol_0)
   Genes: AAA028E20_CDS_1491

5. rxn05024, EC 4.1.3.36
   H+ + Succinylbenzoyl-CoA → H2O + 1,4-Dihydroxy-2-naphthoyl-CoA  (cytosol_0)
   Genes: AAA028E20_CDS_1490

Genes: AAA028E20_CDS_1487, AAA028E20_CDS_1488, AAA028E20_CDS_1490, AAA028E20_CDS_1491, AAA028E20_CDS_1489

Subsystem: Ubiquinone and other terpenoid-quinone biosynthesis